A KEGG organism pathway
Organism: Pseudogulbenkiania sp. NH8B (Prokaryotes > Bacteria > Betaproteobacteria > Pseudogulbenkiania)
The steps and any description are KEGG's general ones. This genome's genes are matched to them by orthology.

## Reaction sequence 1
1) Acetyl-[acyl-carrier protein] + Malonyl-[acyl-carrier protein] => Acetoacetyl-[acp]. Acetyl-[acyl-carrier protein] + Malonyl-[acyl-carrier protein] <=> Acetoacetyl-[acp] + CO2 + Acyl-carrier protein (R04355, EC 2.3.1.179, 2.3.1.41). Catalysed by 3-oxoacyl-[acyl-carrier-protein] synthase I: fabB (NH8B_1258); 3-oxoacyl-[acyl-carrier-protein] synthase II: fabF (NH8B_1263), fabF (NH8B_3235).
2) Acetoacetyl-[acp] => (3R)-3-Hydroxybutanoyl-[acyl-carrier protein]. (3R)-3-Hydroxybutanoyl-[acyl-carrier protein] + NADP+ <=> Acetoacetyl-[acp] + NADPH + H+ (R04533, EC 1.1.1.100). Catalysed by 3-oxoacyl-[acyl-carrier protein] reductase: fabG (NH8B_0814), fabG (NH8B_1261), fabG (NH8B_3237).
3) (3R)-3-Hydroxybutanoyl-[acyl-carrier protein] => But-2-enoyl-[acyl-carrier protein]. (3R)-3-Hydroxybutanoyl-[acyl-carrier protein] <=> But-2-enoyl-[acyl-carrier protein] + H2O (R04428, EC 4.2.1.59). Catalysed by 3-hydroxyacyl-[acyl-carrier-protein] dehydratase: NH8B_1252, NH8B_1262, NH8B_2558.
4) But-2-enoyl-[acyl-carrier protein] => Butyryl-[acp]. Butyryl-[acp] + NAD+ <=> But-2-enoyl-[acyl-carrier protein] + NADH + H+ (R04429, EC 1.3.1.9). Catalysed by enoyl-[acyl-carrier protein] reductase I: NH8B_0723, NH8B_3029. Alternatively: Butyryl-[acp] + NADP+ <=> But-2-enoyl-[acyl-carrier protein] + NADPH + H+ (R04430, EC 1.3.1.10). Catalysed by enoyl-[acyl-carrier protein] reductase I: NH8B_0723, NH8B_3029.
5) Butyryl-[acp] + Malonyl-[acyl-carrier protein] => 3-Oxohexanoyl-[acp]. Butyryl-[acp] + Malonyl-[acyl-carrier protein] <=> 3-Oxohexanoyl-[acp] + CO2 + Acyl-carrier protein (R04952, EC 2.3.1.179, 2.3.1.41). Catalysed by 3-oxoacyl-[acyl-carrier-protein] synthase I: fabB; 3-oxoacyl-[acyl-carrier-protein] synthase II: fabF.
6) 3-Oxohexanoyl-[acp] => (3R)-3-Hydroxyhexanoyl-[acyl-carrier protein]. (3R)-3-Hydroxyhexanoyl-[acyl-carrier protein] + NADP+ <=> 3-Oxohexanoyl-[acp] + NADPH + H+ (R04953, EC 1.1.1.100). Catalysed by 3-oxoacyl-[acyl-carrier protein] reductase: fabG.
7) (3R)-3-Hydroxyhexanoyl-[acyl-carrier protein] => trans-Hex-2-enoyl-[acp]. (3R)-3-Hydroxyhexanoyl-[acyl-carrier protein] <=> trans-Hex-2-enoyl-[acp] + H2O (R04954, EC 4.2.1.59). Catalysed by 3-hydroxyacyl-[acyl-carrier-protein] dehydratase: NH8B_1252, NH8B_1262, NH8B_2558.
8) trans-Hex-2-enoyl-[acp] => Hexanoyl-[acp]. Hexanoyl-[acp] + NAD+ <=> trans-Hex-2-enoyl-[acp] + NADH + H+ (R04955, EC 1.3.1.9). Catalysed by enoyl-[acyl-carrier protein] reductase I: NH8B_0723, NH8B_3029. Alternatively: Hexanoyl-[acp] + NADP+ <=> trans-Hex-2-enoyl-[acp] + NADPH + H+ (R04956, EC 1.3.1.10). Catalysed by enoyl-[acyl-carrier protein] reductase I: NH8B_0723, NH8B_3029.
9) Hexanoyl-[acp] + Malonyl-[acyl-carrier protein] => 3-Oxooctanoyl-[acp]. Hexanoyl-[acp] + Malonyl-[acyl-carrier protein] <=> 3-Oxooctanoyl-[acp] + CO2 + Acyl-carrier protein (R04957, EC 2.3.1.179, 2.3.1.41). Catalysed by 3-oxoacyl-[acyl-carrier-protein] synthase I: fabB; 3-oxoacyl-[acyl-carrier-protein] synthase II: fabF.
10) 3-Oxooctanoyl-[acp] => (3R)-3-Hydroxyoctanoyl-[acyl-carrier protein]. (3R)-3-Hydroxyoctanoyl-[acyl-carrier protein] + NADP+ <=> 3-Oxooctanoyl-[acp] + NADPH + H+ (R04536, EC 1.1.1.100). Catalysed by 3-oxoacyl-[acyl-carrier protein] reductase: fabG.
11) (3R)-3-Hydroxyoctanoyl-[acyl-carrier protein] => trans-Oct-2-enoyl-[acp]. (3R)-3-Hydroxyoctanoyl-[acyl-carrier protein] <=> trans-Oct-2-enoyl-[acp] + H2O (R04537, EC 4.2.1.59). Catalysed by 3-hydroxyacyl-[acyl-carrier-protein] dehydratase: NH8B_1252, NH8B_1262, NH8B_2558.
12) trans-Oct-2-enoyl-[acp] => Octanoyl-[acp]. Octanoyl-[acp] + NAD+ <=> trans-Oct-2-enoyl-[acp] + NADH + H+ (R04958, EC 1.3.1.9). Catalysed by enoyl-[acyl-carrier protein] reductase I: NH8B_0723, NH8B_3029. Alternatively: Octanoyl-[acp] + NADP+ <=> trans-Oct-2-enoyl-[acp] + NADPH + H+ (R04959, EC 1.3.1.10). Catalysed by enoyl-[acyl-carrier protein] reductase I: NH8B_0723, NH8B_3029.
13) Octanoyl-[acp] + Malonyl-[acyl-carrier protein] => 3-Oxodecanoyl-[acp]. Octanoyl-[acp] + Malonyl-[acyl-carrier protein] <=> 3-Oxodecanoyl-[acp] + CO2 + Acyl-carrier protein (R04960, EC 2.3.1.179, 2.3.1.41). Catalysed by 3-oxoacyl-[acyl-carrier-protein] synthase I: fabB; 3-oxoacyl-[acyl-carrier-protein] synthase II: fabF.
14) 3-Oxodecanoyl-[acp] => (3R)-3-Hydroxydecanoyl-[acyl-carrier protein]. (3R)-3-Hydroxydecanoyl-[acyl-carrier protein] + NADP+ <=> 3-Oxodecanoyl-[acp] + NADPH (R04534, EC 1.1.1.100). Catalysed by 3-oxoacyl-[acyl-carrier protein] reductase: fabG.
15) (3R)-3-Hydroxydecanoyl-[acyl-carrier protein] => trans-Dec-2-enoyl-[acp]. (3R)-3-Hydroxydecanoyl-[acyl-carrier protein] <=> trans-Dec-2-enoyl-[acp] + H2O (R04535, EC 4.2.1.59). Catalysed by 3-hydroxyacyl-[acyl-carrier-protein] dehydratase: NH8B_1252, NH8B_1262, NH8B_2558.
16) trans-Dec-2-enoyl-[acp] => Decanoyl-[acp]. Decanoyl-[acp] + NAD+ <=> trans-Dec-2-enoyl-[acp] + NADH + H+ (R04961, EC 1.3.1.9). Catalysed by enoyl-[acyl-carrier protein] reductase I: NH8B_0723, NH8B_3029. Alternatively: Decanoyl-[acp] + NADP+ <=> trans-Dec-2-enoyl-[acp] + NADPH + H+ (R04962, EC 1.3.1.10). Catalysed by enoyl-[acyl-carrier protein] reductase I: NH8B_0723, NH8B_3029.
17) Decanoyl-[acp] + Malonyl-[acyl-carrier protein] => 3-Oxododecanoyl-[acp]. Decanoyl-[acp] + Malonyl-[acyl-carrier protein] <=> 3-Oxododecanoyl-[acp] + CO2 + Acyl-carrier protein (R04963, EC 2.3.1.179, 2.3.1.41). Catalysed by 3-oxoacyl-[acyl-carrier-protein] synthase I: fabB; 3-oxoacyl-[acyl-carrier-protein] synthase II: fabF.
18) 3-Oxododecanoyl-[acp] => (3R)-3-Hydroxydodecanoyl-[acyl-carrier protein]. (3R)-3-Hydroxydodecanoyl-[acyl-carrier protein] + NADP+ <=> 3-Oxododecanoyl-[acp] + NADPH + H+ (R04964, EC 1.1.1.100). Catalysed by 3-oxoacyl-[acyl-carrier protein] reductase: fabG.
19) (3R)-3-Hydroxydodecanoyl-[acyl-carrier protein] => trans-Dodec-2-enoyl-[acp]. (3R)-3-Hydroxydodecanoyl-[acyl-carrier protein] <=> trans-Dodec-2-enoyl-[acp] + H2O (R04965, EC 4.2.1.59). Catalysed by 3-hydroxyacyl-[acyl-carrier-protein] dehydratase: NH8B_1252, NH8B_1262, NH8B_2558.
20) trans-Dodec-2-enoyl-[acp] => Dodecanoyl-[acyl-carrier protein]. Dodecanoyl-[acyl-carrier protein] + NAD+ <=> trans-Dodec-2-enoyl-[acp] + NADH + H+ (R04724, EC 1.3.1.9). Catalysed by enoyl-[acyl-carrier protein] reductase I: NH8B_0723, NH8B_3029. Alternatively: Dodecanoyl-[acyl-carrier protein] + NADP+ <=> trans-Dodec-2-enoyl-[acp] + NADPH + H+ (R04725, EC 1.3.1.10). Catalysed by enoyl-[acyl-carrier protein] reductase I: NH8B_0723, NH8B_3029.
21) Dodecanoyl-[acyl-carrier protein] + Malonyl-[acyl-carrier protein] => 3-Oxotetradecanoyl-[acp]. Dodecanoyl-[acyl-carrier protein] + Malonyl-[acyl-carrier protein] <=> 3-Oxotetradecanoyl-[acp] + CO2 + Acyl-carrier protein (R04726, EC 2.3.1.179, 2.3.1.41). Catalysed by 3-oxoacyl-[acyl-carrier-protein] synthase I: fabB; 3-oxoacyl-[acyl-carrier-protein] synthase II: fabF.
22) 3-Oxotetradecanoyl-[acp] => (3R)-3-Hydroxytetradecanoyl-[acyl-carrier protein]. (3R)-3-Hydroxytetradecanoyl-[acyl-carrier protein] + NADP+ <=> 3-Oxotetradecanoyl-[acp] + NADPH + H+ (R04566, EC 1.1.1.100). Catalysed by 3-oxoacyl-[acyl-carrier protein] reductase: fabG.
23) (3R)-3-Hydroxytetradecanoyl-[acyl-carrier protein] => trans-Tetradec-2-enoyl-[acp]. (3R)-3-Hydroxytetradecanoyl-[acyl-carrier protein] <=> trans-Tetradec-2-enoyl-[acp] + H2O (R04568, EC 4.2.1.59). Catalysed by 3-hydroxyacyl-[acyl-carrier-protein] dehydratase: NH8B_1252, NH8B_1262, NH8B_2558.
24) trans-Tetradec-2-enoyl-[acp] => Tetradecanoyl-[acp]. Tetradecanoyl-[acp] + NAD+ <=> trans-Tetradec-2-enoyl-[acp] + NADH + H+ (R04966, EC 1.3.1.9). Catalysed by enoyl-[acyl-carrier protein] reductase I: NH8B_0723, NH8B_3029. Alternatively: Tetradecanoyl-[acp] + NADP+ <=> trans-Tetradec-2-enoyl-[acp] + NADPH + H+ (R04967, EC 1.3.1.10). Catalysed by enoyl-[acyl-carrier protein] reductase I: NH8B_0723, NH8B_3029.
25) Tetradecanoyl-[acp] + Malonyl-[acyl-carrier protein] => 3-Oxohexadecanoyl-[acp]. Tetradecanoyl-[acp] + Malonyl-[acyl-carrier protein] <=> 3-Oxohexadecanoyl-[acp] + CO2 + Acyl-carrier protein (R04968, EC 2.3.1.179, 2.3.1.41). Catalysed by 3-oxoacyl-[acyl-carrier-protein] synthase I: fabB; 3-oxoacyl-[acyl-carrier-protein] synthase II: fabF.
26) 3-Oxohexadecanoyl-[acp] => (3R)-3-Hydroxypalmitoyl-[acyl-carrier protein]. (3R)-3-Hydroxypalmitoyl-[acyl-carrier protein] + NADP+ <=> 3-Oxohexadecanoyl-[acp] + NADPH + H+ (R04543, EC 1.1.1.100). Catalysed by 3-oxoacyl-[acyl-carrier protein] reductase: fabG.
27) (3R)-3-Hydroxypalmitoyl-[acyl-carrier protein] => trans-Hexadec-2-enoyl-[acp]. (3R)-3-Hydroxypalmitoyl-[acyl-carrier protein] <=> trans-Hexadec-2-enoyl-[acp] + H2O (R04544, EC 4.2.1.59). Catalysed by 3-hydroxyacyl-[acyl-carrier-protein] dehydratase: NH8B_1252, NH8B_1262, NH8B_2558.
28) trans-Hexadec-2-enoyl-[acp] => Hexadecanoyl-[acp]. Hexadecanoyl-[acp] + NAD+ <=> trans-Hexadec-2-enoyl-[acp] + NADH + H+ (R04969, EC 1.3.1.9). Catalysed by enoyl-[acyl-carrier protein] reductase I: NH8B_0723, NH8B_3029. Alternatively: Hexadecanoyl-[acp] + NADP+ <=> trans-Hexadec-2-enoyl-[acp] + NADPH + H+ (R04970, EC 1.3.1.10). Catalysed by enoyl-[acyl-carrier protein] reductase I: NH8B_0723, NH8B_3029.

## Reaction sequence 2 (genes listed for only part of it)
1) Acetyl-CoA => Malonyl-CoA. ATP + Acetyl-CoA + HCO3- <=> ADP + Orthophosphate + Malonyl-CoA (R00742, EC 6.4.1.2). Catalysed by acetyl-CoA carboxylase, biotin carboxylase subunit: NH8B_3391, NH8B_3894; acetyl-CoA carboxylase carboxyl transferase subunit alpha: accA (NH8B_2608); acetyl-CoA carboxylase carboxyl transferase subunit beta: accD (NH8B_1503); acetyl-CoA carboxylase biotin carboxyl carrier protein: NH8B_3390, NH8B_3893.
2) Malonyl-CoA => Malonyl-[acyl-carrier protein]. Malonyl-CoA + Acyl-carrier protein <=> CoA + Malonyl-[acyl-carrier protein] (R01626, EC 2.3.1.39). Catalysed by [acyl-carrier-protein] S-malonyltransferase: NH8B_3238.
3) From the substrate of step 1: Acetyl-CoA => Acetyl-[acyl-carrier protein]. Reaction R01624. No gene is listed for this step.
4) Acetyl-[acyl-carrier protein] + Malonyl-[acyl-carrier protein] => Acetoacetyl-[acp]. Reaction R04355 (fabB, fabF), as in step 1 of reaction sequence 1.
* Alternative to steps 3-4: Acetyl-CoA + Malonyl-[acyl-carrier protein] => Acetoacetyl-[acp]. Acetyl-CoA + Malonyl-[acyl-carrier protein] <=> Acetoacetyl-[acp] + CoA + CO2 (R10707, EC 2.3.1.180). Catalysed by 3-oxoacyl-[acyl-carrier-protein] synthase III: fabH (NH8B_3239).

## Reaction sequence 3 (genes listed for only part of it)
1) Palmitoyl-CoA => trans-Hexadec-2-enoyl-CoA. Palmitoyl-CoA + FAD <=> trans-Hexadec-2-enoyl-CoA + FADH2 (R01279, EC 1.3.99.-). Catalysed by acyl-CoA dehydrogenase: NH8B_2634.
2) trans-Hexadec-2-enoyl-CoA <=> (S)-3-Hydroxyhexadecanoyl-CoA. Reaction R04738. No gene is listed for this step.
3) (S)-3-Hydroxyhexadecanoyl-CoA <=> 3-Oxopalmitoyl-CoA. (S)-3-Hydroxyhexadecanoyl-CoA + NAD+ <=> 3-Oxopalmitoyl-CoA + NADH + H+ (R04737, EC 1.1.1.35). Catalysed by 3-hydroxyacyl-CoA dehydrogenase: NH8B_2011, NH8B_2631.
4) 3-Oxopalmitoyl-CoA <=> Tetradecanoyl-CoA + Acetyl-CoA. Tetradecanoyl-CoA + Acetyl-CoA <=> CoA + 3-Oxopalmitoyl-CoA (R03991, EC 2.3.1.16). Catalysed by acetyl-CoA acyltransferase: NH8B_2630.
5) Tetradecanoyl-CoA => trans-Tetradec-2-enoyl-CoA. Tetradecanoyl-CoA + FAD <=> trans-Tetradec-2-enoyl-CoA + FADH2 (R03990, EC 1.3.99.-). Catalysed by acyl-CoA dehydrogenase: NH8B_2634.
6) trans-Tetradec-2-enoyl-CoA <=> (S)-3-Hydroxytetradecanoyl-CoA. Reaction R04740. No gene is listed for this step.
7) (S)-3-Hydroxytetradecanoyl-CoA <=> 3-Oxotetradecanoyl-CoA. (S)-3-Hydroxytetradecanoyl-CoA + NAD+ <=> 3-Oxotetradecanoyl-CoA + NADH (R04739, EC 1.1.1.35). Catalysed by 3-hydroxyacyl-CoA dehydrogenase: NH8B_2011, NH8B_2631.
8) 3-Oxotetradecanoyl-CoA <=> Lauroyl-CoA + Acetyl-CoA. Lauroyl-CoA + Acetyl-CoA <=> CoA + 3-Oxotetradecanoyl-CoA (R03858, EC 2.3.1.16). Catalysed by acetyl-CoA acyltransferase: NH8B_2630.
9) Lauroyl-CoA => 2-trans-Dodecenoyl-CoA. Lauroyl-CoA + FAD <=> 2-trans-Dodecenoyl-CoA + FADH2 (R03857, EC 1.3.99.-). Catalysed by acyl-CoA dehydrogenase: NH8B_2634.
10) 2-trans-Dodecenoyl-CoA <=> (S)-3-Hydroxydodecanoyl-CoA. Reaction R04170. No gene is listed for this step.
11) (S)-3-Hydroxydodecanoyl-CoA <=> 3-Oxododecanoyl-CoA. (S)-3-Hydroxydodecanoyl-CoA + NAD+ <=> 3-Oxododecanoyl-CoA + NADH + H+ (R04741, EC 1.1.1.35). Catalysed by 3-hydroxyacyl-CoA dehydrogenase: NH8B_2011, NH8B_2631.
12) 3-Oxododecanoyl-CoA <=> Decanoyl-CoA + Acetyl-CoA. Decanoyl-CoA + Acetyl-CoA <=> CoA + 3-Oxododecanoyl-CoA (R04742, EC 2.3.1.16). Catalysed by acetyl-CoA acyltransferase: NH8B_2630.
13) Decanoyl-CoA => trans-Dec-2-enoyl-CoA. Decanoyl-CoA + FAD <=> trans-Dec-2-enoyl-CoA + FADH2 (R04754, EC 1.3.99.-). Catalysed by acyl-CoA dehydrogenase: NH8B_2634.
14) trans-Dec-2-enoyl-CoA <=> (S)-Hydroxydecanoyl-CoA. Reaction R04744. No gene is listed for this step.
15) (S)-Hydroxydecanoyl-CoA <=> 3-Oxodecanoyl-CoA. (S)-Hydroxydecanoyl-CoA + NAD+ <=> 3-Oxodecanoyl-CoA + NADH + H+ (R04743, EC 1.1.1.35). Catalysed by 3-hydroxyacyl-CoA dehydrogenase: NH8B_2011, NH8B_2631.
16) 3-Oxodecanoyl-CoA <=> Octanoyl-CoA + Acetyl-CoA. Octanoyl-CoA + Acetyl-CoA <=> CoA + 3-Oxodecanoyl-CoA (R03778, EC 2.3.1.16). Catalysed by acetyl-CoA acyltransferase: NH8B_2630.
17) Octanoyl-CoA => trans-Oct-2-enoyl-CoA. Octanoyl-CoA + FAD <=> trans-Oct-2-enoyl-CoA + FADH2 (R03777, EC 1.3.99.-). Catalysed by acyl-CoA dehydrogenase: NH8B_2634.
18) trans-Oct-2-enoyl-CoA <=> (S)-3-Hydroxyoctanoyl-CoA. Reaction R04746. No gene is listed for this step.
19) (S)-3-Hydroxyoctanoyl-CoA <=> 3-Oxooctanoyl-CoA. (S)-3-Hydroxyoctanoyl-CoA + NAD+ <=> 3-Oxooctanoyl-CoA + NADH + H+ (R04745, EC 1.1.1.35). Catalysed by 3-hydroxyacyl-CoA dehydrogenase: NH8B_2011, NH8B_2631.
20) 3-Oxooctanoyl-CoA <=> Hexanoyl-CoA + Acetyl-CoA. Hexanoyl-CoA + Acetyl-CoA <=> CoA + 3-Oxooctanoyl-CoA (R04747, EC 2.3.1.16). Catalysed by acetyl-CoA acyltransferase: NH8B_2630.
21) Hexanoyl-CoA => trans-Hex-2-enoyl-CoA. Hexanoyl-CoA + FAD <=> trans-Hex-2-enoyl-CoA + FADH2 (R04751, EC 1.3.99.-). Catalysed by acyl-CoA dehydrogenase: NH8B_2634.
22) trans-Hex-2-enoyl-CoA <=> (S)-Hydroxyhexanoyl-CoA. Reaction R04749. No gene is listed for this step.
23) (S)-Hydroxyhexanoyl-CoA <=> 3-Oxohexanoyl-CoA. (S)-Hydroxyhexanoyl-CoA + NAD+ <=> 3-Oxohexanoyl-CoA + NADH + H+ (R04748, EC 1.1.1.35). Catalysed by 3-hydroxyacyl-CoA dehydrogenase: NH8B_2011, NH8B_2631.
24) 3-Oxohexanoyl-CoA <=> Butanoyl-CoA + Acetyl-CoA. Acetyl-CoA + Butanoyl-CoA <=> CoA + 3-Oxohexanoyl-CoA (R01177, EC 2.3.1.16, 2.3.1.9). Catalysed by acetyl-CoA C-acetyltransferase: NH8B_1485, NH8B_2008, NH8B_2779; acetyl-CoA acyltransferase: NH8B_2630.
25) Butanoyl-CoA <=> Crotonoyl-CoA. Butanoyl-CoA + FAD <=> FADH2 + Crotonoyl-CoA (R01175, EC 1.3.99.-). Catalysed by acyl-CoA dehydrogenase: NH8B_2634.
26) Crotonoyl-CoA <=> (S)-3-Hydroxybutanoyl-CoA. Reaction R03026. No gene is listed for this step.
27) (S)-3-Hydroxybutanoyl-CoA <=> Acetoacetyl-CoA. (S)-3-Hydroxybutanoyl-CoA + NAD+ <=> Acetoacetyl-CoA + NADH + H+ (R01975, EC 1.1.1.35). Catalysed by 3-hydroxyacyl-CoA dehydrogenase: NH8B_2011, NH8B_2631.
28) Acetoacetyl-CoA <=> Acetyl-CoA. 2 Acetyl-CoA <=> CoA + Acetoacetyl-CoA (R00238, EC 2.3.1.16, 2.3.1.9). Catalysed by acetyl-CoA C-acetyltransferase: NH8B_1485, NH8B_2008, NH8B_2779; acetyl-CoA acyltransferase: NH8B_2630.

## Further reactions
* Hexadecanoic acid => Palmitoyl-CoA. ATP + Hexadecanoic acid + CoA <=> AMP + Palmitoyl-CoA + Diphosphate (R01280, EC 6.2.1.3). Catalysed by long-chain-fatty-acid---CoA ligase: NH8B_2855.
* Hexadecanoyl-[acp] => 3-Oxostearoyl-[acp]. Hexadecanoyl-[acp] + Malonyl-[acyl-carrier protein] <=> 3-Oxostearoyl-[acp] + Acyl-carrier protein + CO2 (R07762, EC 2.3.1.179, 2.3.1.41). Catalysed by 3-oxoacyl-[acyl-carrier-protein] synthase I: fabB; 3-oxoacyl-[acyl-carrier-protein] synthase II: fabF.
* 3-Oxostearoyl-[acp] => (3R)-3-Hydroxyoctadecanoyl-[acyl-carrier protein]. 3-Oxostearoyl-[acp] + NADPH + H+ <=> (3R)-3-Hydroxyoctadecanoyl-[acyl-carrier protein] + NADP+ (R07763, EC 1.1.1.100). Catalysed by 3-oxoacyl-[acyl-carrier protein] reductase: fabG.
* (3R)-3-Hydroxyoctadecanoyl-[acyl-carrier protein] => (2E)-Octadecenoyl-[acp]. (3R)-3-Hydroxyoctadecanoyl-[acyl-carrier protein] <=> (2E)-Octadecenoyl-[acp] + H2O (R07764, EC 2.3.1.-, 4.2.1.-). Catalysed by 3-hydroxyacyl-[acyl-carrier-protein] dehydratase: NH8B_1252, NH8B_1262, NH8B_2558.
* (2E)-Octadecenoyl-[acp] => Octadecanoyl-[acyl-carrier protein]. (2E)-Octadecenoyl-[acp] + NADH + H+ <=> Octadecanoyl-[acyl-carrier protein] + NAD+ (R07765, EC 1.3.1.9). Catalysed by enoyl-[acyl-carrier protein] reductase I: NH8B_0723, NH8B_3029.
* Links Stearoyl-CoA and Oleoyl-CoA. Stearoyl-CoA + 2 Ferrocytochrome b5 + Oxygen + 2 H+ <=> Oleoyl-CoA + 2 Ferricytochrome b5 + 2 H2O (R02222, EC 1.14.19.1). Catalysed by stearoyl-CoA desaturase (Delta-9 desaturase): NH8B_1282.

This pathway is Fatty acid metabolism - Pseudogulbenkiania sp. NH8B.
KEGG pathway pse01212
Class: Pathway map

## Modules complete in this genome
* beta-Oxidation, acyl-CoA synthesis (M00086)
* Fatty acid biosynthesis, initiation (M00082)
* Fatty acid biosynthesis, elongation (M00083)
